TBhypo680Balanced (celawson87/reverseEcology): Menaquinone and Phylloquinone Biosynthesis
Organism: an organism or community that the file does not name
4 reactions and 3 genes.

1. 2-succinyl-5-enolpyruvyl-6-hydroxy-3-cyclohexene-1-carboxylate (rxn11702), EC 2.2.1.9
   H+ + Isochorismate + 2-Oxoglutarate → CO2 + 2-Succinyl-5-enolpyruvyl-6-hydroxy-3-cyclohexene-1-carboxylate  (cytoplasm)
   Genes: kb|g.234918.CDS.1086

2. O-Succinylbenzoate:CoA ligase (AMP-forming) (rxn02831), EC 6.2.1.26
   ATP + CoA + H+ + Succinylbenzoate → PPi + AMP + Succinylbenzoyl-CoA  (cytoplasm)
   Genes: kb|g.234918.CDS.1089

3. rxn05024, EC 4.1.3.36
   H+ + Succinylbenzoyl-CoA → H2O + 1,4-Dihydroxy-2-naphthoyl-CoA  (cytoplasm)
   Genes: kb|g.234918.CDS.1088

4. O-Succinylbenzoyl-CoA 1,4-dihydroxy-2-naphthoate-lyase (rxn02898), EC 4.1.3.36
   Succinylbenzoyl-CoA → CoA + 1-4-Dihydroxy-2-naphthoate  (cytoplasm)
   Genes: kb|g.234918.CDS.1088

Genes: kb|g.234918.CDS.1086, kb|g.234918.CDS.1088, kb|g.234918.CDS.1089